Valine, leucine and isoleucine biosynthesis in Halomicrobium mukohataei (strain ATCC 700874 / DSM 12286 / JCM 9738 / NCIMB 13541)
Subsystem of Path2Models BMID000000141790, a genome-scale metabolic model of Halomicrobium mukohataei (strain ATCC 700874 / DSM 12286 / JCM 9738 / NCIMB 13541). It holds 25 reactions and 25 genes.
The model assigns no subsystems; reactions are grouped by the KEGG pathway of their KEGG reaction, so a group may be only a fragment of its pathway. Arrows are two-way because the pipeline did not curate directions.

reaction | equation | compartment | EC | gene rule | PMID
MNXR15483_i: R03898 | H2O + citraconate(2-) ⇌ D-erythro-3-methylmalate(2-) | intracellular | 4.2.1.35 | leuC or leuD | -
MNXR14719_i: (2R,3S)-3-methylmalate:NAD+ oxidoreductase | NADH(2-) + CO(2) + 2-oxobutanoate ⇌ D-erythro-3-methylmalate(2-) + NAD(+) | intracellular | 1.1.1.85, 1.1.1.n5 | HMUK_RS12880 | -
MNXR3132_i: 3-Isopropylmalate:NAD+ oxidoreductase | H(+) + NADH(2-) + (2S)-2-isopropyl-3-oxosuccinate(2-) ⇌ NAD(+) + (2R,3S)-3-isopropylmalate(2-) | intracellular | 1.1.1.85 | HMUK_RS12880 or MetaCyc_GCKD_2713_MONOMER | -
MNXR3133_i: 3-Isopropylmalate hydro-lyase | (2R,3S)-3-isopropylmalate(2-) ⇌ 2-isopropylmaleate(2-) + H2O | intracellular | 4.2.1.33 | leuC or leuD or MetaCyc_GCKD_2711_MONOMER or MetaCyc_GCKD_607_MONOMER or MetaCyc_GCKD_2710_MONOMER | -
MNXR3134_i: 2-Isopropylmalate hydro-lyase | (2S)-2-isopropylmalate(2-) ⇌ 2-isopropylmaleate(2-) + H2O | intracellular | 4.2.1.33 | leuC or leuD or MetaCyc_GCKD_2711_MONOMER or MetaCyc_GCKD_607_MONOMER or MetaCyc_GCKD_2710_MONOMER | -
MNXR5732_i: L-leucine:NAD+ oxidoreductase (deaminating) | H(+) + NADH(2-) + NH4(+) + 4-methyl-2-oxopentanoate ⇌ L-leucine zwitterion + H2O + NAD(+) | intracellular | 1.4.1.9 | HMUK_RS05295 or HMUK_RS14195 | -
MNXR31792_i: L-Leucine:2-oxoglutarate aminotransferase | 4-methyl-2-oxopentanoate + L-glutamate ⇌ L-leucine zwitterion + 2-oxoglutarate | intracellular | 2.6.1.42, 2.6.1.6, 2.6.1.67 | HMUK_RS05295 or HMUK_RS14195 or MetaCyc_GCKD_1132_MONOMER | -
MNXR32586_i: L-Valine:2-oxoglutarate aminotransferase | 3-methyl-2-oxobutanoate + L-glutamate ⇌ L-valine zwitterion + 2-oxoglutarate | intracellular | 2.6.1.42, 2.6.1.6 | HMUK_RS05295 or HMUK_RS14195 or MetaCyc_GCKD_1132_MONOMER | -
MNXR31743_i: L-Isoleucine:2-oxoglutarate aminotransferase | 2-oxoglutarate + L-isoleucine zwitterion ⇌ (S)-3-methyl-2-oxovalerate + L-glutamate | intracellular | 2.6.1.42, 2.6.1.67 | HMUK_RS05295 or HMUK_RS14195 or MetaCyc_GCKD_1132_MONOMER | -
MNXR1536_i: (R)-2,3-Dihydroxy-3-methylpentanoate hydro-lyase | H2O + (S)-3-methyl-2-oxovalerate ⇌ (2R,3R)-2,3-dihydroxy-3-methylpentanoate | intracellular | 4.2.1.9 | ilvD or MetaCyc_GCKD_1371_MONOMER | -
MNXR15892_i: (R)-2,3-Dihydroxy-3-methylpentanoate:NADP+ oxidoreductase (isomerizing) | H(+) + (R)-3-hydroxy-3-methyl-2-oxopentanoate + NADPH ⇌ (2R,3R)-2,3-dihydroxy-3-methylpentanoate + NADP(+) | intracellular | 1.1.1.86 | ilvC | -
MNXR15675_i: (R)-2,3-Dihydroxy-3-methylbutanoate:NADP+ oxidoreductase (isomerizing) | H(+) + 3-hydroxy-3-methyl-2-oxobutanoate + NADPH ⇌ NADP(+) + 2,3-dihydroxy-3-methylbutanoate | intracellular | 1.1.1.86 | ilvC | -
MNXR1535_i: 2,3-Dihydroxy-3-methylbutanoate hydro-lyase | 2,3-dihydroxy-3-methylbutanoate ⇌ H2O + 3-methyl-2-oxobutanoate | intracellular | 4.2.1.9 | ilvD or MetaCyc_GCKD_1371_MONOMER | -
MNXR3135_i: acetyl-CoA:3-methyl-2-oxobutanoate C-acetyltransferase (thioester-hydrolysing, carboxymethyl-forming) | H2O + acetyl-CoA(4-) + 3-methyl-2-oxobutanoate ⇌ H(+) + CoA + (2S)-2-isopropylmalate(2-) | intracellular | 2.3.3.13, 4.1.3.12 | HMUK_RS12840 or MetaCyc_GCKD_2705_MONOMER | -
MNXR5342_i: L-Valine:pyruvate aminotransferase | 3-methyl-2-oxobutanoate + L-alanine zwitterion ⇌ L-valine zwitterion + pyruvate | intracellular | 2.6.1.66 | HMUK_RS05295 or HMUK_RS14195 | -
MNXR8806_i: R07399 | H2O + acetyl-CoA(4-) + pyruvate ⇌ H(+) + CoA + D-citramalate(2-) | intracellular | 2.3.1.182 | HMUK_RS00125 or MetaCyc_GCKD_25_MONOMER | -
MNXR7636_i: (R)-2-Methylmalate hydro-lyase | H2O + citraconate(2-) ⇌ D-citramalate(2-) | intracellular | 4.2.1.35 | leuC or leuD | -
MNXR385_i: pyruvate:2-oxobutanoate acetaldehydetransferase (decarboxylating) | H(+) + 2-oxobutanoate + pyruvate ⇌ (S)-2-hydroxy-2-ethyl-3-oxobutanoate + CO(2) | intracellular | 2.2.1.6, 4.1.3.18 | HMUK_RS01505 or ilvB or ilvN or MetaCyc_GCKD_2706_MONOMER or MetaCyc_GCKD_2707_MONOMER | -
MNXR15893_i: (S)-2-Aceto-2-hydroxybutanoate:NADP+ oxidoreductase (isomerizing) | (S)-2-hydroxy-2-ethyl-3-oxobutanoate ⇌ (R)-3-hydroxy-3-methyl-2-oxopentanoate | intracellular | 1.1.1.86, 5.4.99.3 | ilvC | -
MNXR392_i: pyruvate:pyruvate acetaldehydetransferase (decarboxylating) | H(+) + 2 pyruvate ⇌ CO(2) + 2-acetyllactate | intracellular | 2.2.1.6, 4.1.3.18 | HMUK_RS01505 or ilvB or ilvN or MetaCyc_GCKD_2706_MONOMER or MetaCyc_GCKD_2707_MONOMER | -
MNXR6714_i: 2-Acetolactate methylmutase | 3-hydroxy-3-methyl-2-oxobutanoate ⇌ 2-acetyllactate | intracellular | 1.1.1.86, 5.4.99.3 | ilvC | -
MNXR3962_i: R01652 | H(+) + (2S)-2-isopropyl-3-oxosuccinate(2-) ⇌ CO(2) + 4-methyl-2-oxopentanoate | intracellular | 1.1.1.85 | HMUK_RS12880 | -
MNXR14818_i: L-Valine:NAD+ oxidoreductase(deaminating) | H(+) + NADH(2-) + NH4(+) + 3-methyl-2-oxobutanoate ⇌ L-valine zwitterion + H2O + NAD(+) | intracellular | 1.4.1.23, 1.4.1.9 | HMUK_RS05295 or HMUK_RS14195 | -
MNXR14982_i: L-Isoleucine:NAD+ oxidoreductase(deaminating) | H2O + L-isoleucine zwitterion + NAD(+) ⇌ H(+) + NADH(2-) + NH4(+) + (S)-3-methyl-2-oxovalerate | intracellular | 1.4.1.9 | HMUK_RS05295 or HMUK_RS14195 | -
MNXR5058_i: L-threonine ammonia-lyase (2-oxobutanoate-forming) | NH4(+) + 2-oxobutanoate ⇌ L-threonine zwitterion | intracellular | 4.3.1.19 | ilvA or HMUK_RS15690 or MetaCyc_GCKD_852_MONOMER | -

Genes: ilvA, HMUK_RS15690, MetaCyc_GCKD_852_MONOMER, HMUK_RS05295, HMUK_RS14195, MetaCyc_GCKD_1132_MONOMER, HMUK_RS00125, MetaCyc_GCKD_25_MONOMER, leuC, leuD, HMUK_RS12880, ilvC, MetaCyc_GCKD_2711_MONOMER, MetaCyc_GCKD_607_MONOMER, MetaCyc_GCKD_2710_MONOMER, MetaCyc_GCKD_2713_MONOMER, HMUK_RS12840, MetaCyc_GCKD_2705_MONOMER, ilvD, MetaCyc_GCKD_1371_MONOMER, HMUK_RS01505, ilvB, ilvN, MetaCyc_GCKD_2706_MONOMER, MetaCyc_GCKD_2707_MONOMER